KB1 (AGStecher/OMM12-Resource): peptidoglycan cross-bridge biosynthesis IV (Weissella viridescens)
Organism: Enterococcus faecalis
4 reactions and 1 gene.

1. L-Alanyl-tRNA:UDP-N-acetylmuramoyl-L-alanyl-D-glutamyl-L-lysyl-D- (rxn06836_c0), EC 2.3.2.10
   5 Glycyl-tRNA(Gly) + Undecaprenyl-diphospho-N-acetylmuramoyl-(N-acetylglucosamine)-L-alanyl-D-glutaminyl-L-lysyl-D-alanyl-D-alanine <=> 5 H+ + 5 tRNA(Gly) + Undecaprenyl-diphospho-N-acetylmuramoyl-(N-acetylglucosamine)-L- alanyl-D-glutaminyl-L-lysyl-(glycyl)5-D-alanyl-D-alanine  (cytosol)
   Genes: QQR12853_1

2. L-Alanyl-tRNA:UDP-N-acetylmuramoyl-L-alanyl-D-glutamyl-L-lysyl-D- (rxn06837_c0), EC 2.3.2.10
   5 Glycyl-tRNA(Gly) + Undecaprenyl-diphospho-N-acetylmuramoyl-(N-acetylglucosamine)-L-alanyl-D-isoglutaminyl-L-lysyl-D-alanyl-D-alanine <=> 4 H+ + 5 tRNA(Gly) + Undecaprenyl-diphospho-N-acetylmuramoyl-(N-acetylglucosamine)-L- alanyl-D-isoglutaminyl-L-lysyl-(glycyl)5-D-alanyl-D-alanine  (cytosol)
   Genes: QQR12853_1

3. L-Alanyl-tRNA:UDP-N-acetylmuramoyl-L-alanyl-D-glutamyl-L-lysyl-D- (rxn06838_c0), EC 2.3.2.10
   5 Glycyl-tRNA(Gly) + Undecaprenyl-diphospho-N-acetylmuramoyl-(N-acetylglucosamine)-L-alanyl-D-glutaminyl-meso-2,6-diaminopimeloyl-D-alanyl-D-alanine <=> 5 H+ + 5 tRNA(Gly) + Undecaprenyl-diphospho-N-acetylmuramoyl-(N-acetylglucosamine)-L- alanyl-D-glutaminyl-meso-2,6-diaminopimeloyl-(glycyl)5-D-alanyl-D- alanine  (cytosol)
   Genes: QQR12853_1

4. L-alanyl-tRNA:undecaprenyl-diphospho-N-acetylmuramoyl-(N-acetylglucosamine)-L-alanyl-gamma-D-glutamyl-L-lysyl-D-alanyl-D-alanine N6-alanyltransferase (rxn13996_c0), EC 2.3.2.10
   2 H+ + Undecaprenyl-diphospho-N-acetylmuramoyl-(N-acetylglucosamine)-L-alanyl-gamma-D-glutamyl-L-lysyl-D-alanyl-D-alanine + L-Alanyl-tRNA <=> tRNA(Ala) + Undecaprenyl-diphospho-N-acetylmuramoyl-(N-acetylglucosamine)-L-alanyl-gamma-D-glutamyl-L-lysyl-(L-alanyl)-D-alanyl-D-alanine  (cytosol)
   Genes: QQR12853_1